Pathway: Tryptophan metabolism - Alteromonas sp. I4
KEGG pathway alto00380
Organism: Alteromonas sp. I4 (Prokaryotes > Bacteria > other Gammaproteobacteria > Alteromonas)
The steps and any description are KEGG's general ones. This genome's genes are matched to them by orthology.
Only part of this genome's gene assignments is listed here.
Class: Metabolism > Amino acid metabolism

Reactions:
  3-Hydroxy-L-kynurenine => 3-Hydroxyanthranilate. 3-Hydroxy-L-kynurenine + H2O <=> 3-Hydroxyanthranilate + L-Alanine (R02668, EC 3.7.1.3). Catalysed by kynureninase: kynU_1 (AltI4_22420), kynU_2 (AltI4_37480).
  3-Hydroxyanthranilate => Cinnavalininate. 2 3-Hydroxyanthranilate + 4 Oxygen <=> Cinnavalininate + 2 Superoxide + 2 Hydrogen peroxide + 2 H+ (R02670, EC 1.11.1.21, 1.11.1.6). Catalysed by catalase: katB (AltI4_40180); catalase-peroxidase: katG2 (AltI4_07920), katG1 (AltI4_44040).
  L-Formylkynurenine => Formylanthranilate. L-Formylkynurenine + H2O <=> Formylanthranilate + L-Alanine (R03936, EC 3.7.1.3). Catalysed by kynureninase: kynU_1, kynU_2.
  L-Kynurenine => Anthranilate. L-Kynurenine + H2O <=> Anthranilate + L-Alanine (R00987, EC 3.7.1.3). Catalysed by kynureninase: kynU_1, kynU_2.
  2-Oxoadipate => Glutaryl-CoA. 2-Oxoadipate + CoA + NAD+ <=> Glutaryl-CoA + CO2 + NADH + H+ (R01933, EC 1.2.1.-). Catalysed by dihydrolipoyl dehydrogenase: lpdA (AltI4_32440); 2-oxoglutarate dehydrogenase E2 component (dihydrolipoamide succinyltransferase): sucB (AltI4_20220).
  Glutaryl-CoA => Crotonoyl-CoA. Glutaryl-CoA + Electron-transferring flavoprotein <=> Crotonoyl-CoA + Reduced electron-transferring flavoprotein + CO2 (R02488, EC 1.3.8.6). Catalysed by glutaryl-CoA dehydrogenase: gcdH (AltI4_35860).
  Crotonoyl-CoA => (S)-3-Hydroxybutanoyl-CoA. (S)-3-Hydroxybutanoyl-CoA <=> Crotonoyl-CoA + H2O (R03026, EC 4.2.1.17). Catalysed by enoyl-CoA hydratase: AltI4_26980; 3-hydroxyacyl-CoA dehydrogenase / enoyl-CoA hydratase / 3-hydroxybutyryl-CoA epimerase: fadJ (AltI4_28330); 3-hydroxyacyl-CoA dehydrogenase / enoyl-CoA hydratase / 3-hydroxybutyryl-CoA epimerase / enoyl-CoA isomerase: fadB (AltI4_06270).
  (S)-3-Hydroxybutanoyl-CoA => Acetoacetyl-CoA. (S)-3-Hydroxybutanoyl-CoA + NAD+ <=> Acetoacetyl-CoA + NADH + H+ (R01975, EC 1.1.1.35). Catalysed by 3-hydroxyacyl-CoA dehydrogenase / enoyl-CoA hydratase / 3-hydroxybutyryl-CoA epimerase: fadJ; 3-hydroxyacyl-CoA dehydrogenase / enoyl-CoA hydratase / 3-hydroxybutyryl-CoA epimerase / enoyl-CoA isomerase: fadB.
  Acetoacetyl-CoA => Acetyl-CoA. 2 Acetyl-CoA <=> CoA + Acetoacetyl-CoA (R00238, EC 2.3.1.9). Catalysed by acetyl-CoA C-acetyltransferase: AltI4_44860.
